Vitamin D in Homo sapiens
Subsystem of Recon3D_copy (cdanielmachado/fluxbound), a genome-scale metabolic model of Homo sapiens. It holds 10 reactions and 2 genes.
The model file names no subsystems; reactions are grouped by the subsystem or pathway that their identifiers have in BiGG, VMH, KEGG or MetaCyc, so a group may be only a fragment of its pathway.

1. 24R-Vitamin D-25-hydroxylase (D3), EC 1.14.13.126
   25-Hydroxyvitamin D3 + H+ + NADPH + O2 → 24R,25-Dihydroxyvitamin D3 + H2O + NADP+  (mitochondria)
   Genes: CYP24A1
   MetaNetX MNXR94736

2. 1-alpha-Vitamin D-25-hydroxylase (D2)
   25-Hydroxyvitamin D2 + H+ + NADPH + O2 → 1-alpha,25-Dihydroxyvitamin D2 + H2O + NADP+  (mitochondria)
   Genes: CYP27B1
   MetaNetX MNXR94740

3. 1-alpha,24R,25-Vitamin D-hydroxylase (D2)
   1-alpha,25-Dihydroxyvitamin D2 + H+ + NADPH + O2 → 1-alpha,24R,25-Trihydroxyvitamin D2 + H2O + NADP+  (mitochondria)
   MetaNetX MNXR94716

4. Previtamin D3 formation
   Cholesta-5,7-dien-3beta-ol ⇌ Previtamin D3  (cytosol)
   MetaNetX MNXR103353

5. Tachysterol 3 formation
   Previtamin D3 ⇌ Tachysterol 3  (cytosol)
   MetaNetX MNXR104953

6. Vitamin D3 formation
   Previtamin D3 ⇌ Calciol; (+)-Vitamin D3  (cytosol)
   MetaNetX MNXR105197

7. Vitamin D3 25-hydroxylase, EC 1.14.13.159
   H+ + NADPH + O2 + Calciol; (+)-Vitamin D3 → 25-Hydroxyvitamin D3 + H2O + NADP+  (cytosol)
   MetaNetX MNXR96979

8. 24R-Vitamin D-25-hydroxylase (D2)
   25-Hydroxyvitamin D2 + H+ + NADPH + O2 → 24R,25-Dihyoxyvitamin D2 + H2O + NADP+  (mitochondria)
   Genes: CYP24A1
   MetaNetX MNXR94735

9. 1-alpha-Vitamin D-24,25-hydroxylase (D2)
   24R,25-Dihyoxyvitamin D2 + H+ + NADPH + O2 → 1-alpha,24R,25-Trihydroxyvitamin D2 + H2O + NADP+  (mitochondria)
   MetaNetX MNXR94714

10. 1-alpha-Vitamin D-25-hydroxylase (D3)
   25-Hydroxyvitamin D3 + H+ + NADPH + O2 → 1-alpha,25-Dihydroxyvitamin D3 + H2O + NADP+  (mitochondria)
   Genes: CYP27B1
   MetaNetX MNXR94738